One subsystem of KBase model GCF_000005825.2, a genome-scale metabolic model of Alkalihalophilus pseudofirmus OF4: 6 reactions and 15 genes.
The model file names no subsystems; reactions are grouped by the subsystem or pathway that their identifiers have in BiGG, VMH, KEGG or MetaCyc, so a group may be only a fragment of its pathway.

- H+ [extracellular space] + Nitrite [extracellular space] ⇌ H+ [cytosol] + Nitrite [cytosol]. nitrite transport in via proton symport, reversible, encoded by BPOF4_RS16845.
- H2O [cytosol] + ATP [cytosol] + Cd2+ [cytosol] → ADP [cytosol] + Phosphate [cytosol] + H+ [cytosol] + Cd2+ [extracellular space]. Cadmium-translocating P-type ATPase (EC 3.6.3.3, 3.6.3.46, 3.A.3.-.-), encoded by BPOF4_RS09900 and BPOF4_RS08535 and BPOF4_RS19415 and BPOF4_RS04100.
- H2O [cytosol] + ATP [cytosol] + Phosphate [extracellular space] ⇌ ADP [cytosol] + 2 Phosphate [cytosol] + H+ [cytosol]. phosphate-transporting ATPase (EC 3.6.3.27, 3.A.1.7.-, 7.3.2.1), encoded by BPOF4_RS14145 and BPOF4_RS14140 and BPOF4_RS14135 and BPOF4_RS14150.
- H2O [cytosol] + ATP [cytosol] + Zn2+ [extracellular space] → ADP [cytosol] + Phosphate [cytosol] + Zn2+ [cytosol] + H+ [cytosol]. zinc transport via ABC system (EC 3.A.1.15.-, 7.2.2.s), encoded by BPOF4_RS19690 and BPOF4_RS05930 and BPOF4_RS05925 and BPOF4_RS17520 and BPOF4_RS05920 and BPOF4_RS12895.
- H2O [cytosol] + ATP [cytosol] + fe3 [extracellular space] → ADP [cytosol] + Phosphate [cytosol] + H+ [cytosol] + fe3 [cytosol]. ATP phosphohydrolase (ferric-ion-transporting) (EC 3.6.3.30, 7.2.2.e), no gene assigned.
- H2O [cytosol] + ATP [cytosol] + Hg2+ [cytosol] → ADP [cytosol] + Phosphate [cytosol] + H+ [cytosol] + Hg2+ [extracellular space]. Mercury (Hg+2) ABC transporter, encoded by BPOF4_RS09900 and BPOF4_RS08535 and BPOF4_RS19415 and BPOF4_RS04100.

Subsystem: Inorganic Ion Transport and Metabolism